Fatty acid metabolism - Trueperella pecoris
KEGG pathway tpec01212
Organism: Trueperella pecoris (Prokaryotes > Bacteria > Actinomycetota > Trueperella)
The steps and any description are KEGG's general ones. This genome's genes are matched to them by orthology.
Class: Pathway map

## Fatty acid biosynthesis, elongation (module M00083, complete in this genome)
1. Acetyl-[acyl-carrier protein] + Malonyl-[acyl-carrier protein] => Acetoacetyl-[acp]. Acetyl-[acyl-carrier protein] + Malonyl-[acyl-carrier protein] <=> Acetoacetyl-[acp] + CO2 + Acyl-carrier protein (R04355, EC 2.3.1.-). Catalysed by fatty acid synthase, bacteria type: HLG82_02770.
2. Acetoacetyl-[acp] => (3R)-3-Hydroxybutanoyl-[acyl-carrier protein]. (3R)-3-Hydroxybutanoyl-[acyl-carrier protein] + NADP+ <=> Acetoacetyl-[acp] + NADPH + H+ (R04533, EC 2.3.1.-). Catalysed by fatty acid synthase, bacteria type: HLG82_02770.
3. (3R)-3-Hydroxybutanoyl-[acyl-carrier protein] => But-2-enoyl-[acyl-carrier protein]. (3R)-3-Hydroxybutanoyl-[acyl-carrier protein] <=> But-2-enoyl-[acyl-carrier protein] + H2O (R04428, EC 2.3.1.-). Catalysed by fatty acid synthase, bacteria type: HLG82_02770.
4. But-2-enoyl-[acyl-carrier protein] => Butyryl-[acp]. Butyryl-[acp] + NAD+ <=> But-2-enoyl-[acyl-carrier protein] + NADH + H+ (R04429, EC 2.3.1.-). Catalysed by fatty acid synthase, bacteria type: HLG82_02770.
5. Butyryl-[acp] + Malonyl-[acyl-carrier protein] => 3-Oxohexanoyl-[acp]. Butyryl-[acp] + Malonyl-[acyl-carrier protein] <=> 3-Oxohexanoyl-[acp] + CO2 + Acyl-carrier protein (R04952, EC 2.3.1.-). Catalysed by fatty acid synthase, bacteria type: HLG82_02770.
6. 3-Oxohexanoyl-[acp] => (3R)-3-Hydroxyhexanoyl-[acyl-carrier protein]. (3R)-3-Hydroxyhexanoyl-[acyl-carrier protein] + NADP+ <=> 3-Oxohexanoyl-[acp] + NADPH + H+ (R04953, EC 2.3.1.-). Catalysed by fatty acid synthase, bacteria type: HLG82_02770.
7. (3R)-3-Hydroxyhexanoyl-[acyl-carrier protein] => trans-Hex-2-enoyl-[acp]. (3R)-3-Hydroxyhexanoyl-[acyl-carrier protein] <=> trans-Hex-2-enoyl-[acp] + H2O (R04954, EC 2.3.1.-). Catalysed by fatty acid synthase, bacteria type: HLG82_02770.
8. trans-Hex-2-enoyl-[acp] => Hexanoyl-[acp]. Hexanoyl-[acp] + NAD+ <=> trans-Hex-2-enoyl-[acp] + NADH + H+ (R04955, EC 2.3.1.-). Catalysed by fatty acid synthase, bacteria type: HLG82_02770.
9. Hexanoyl-[acp] + Malonyl-[acyl-carrier protein] => 3-Oxooctanoyl-[acp]. Hexanoyl-[acp] + Malonyl-[acyl-carrier protein] <=> 3-Oxooctanoyl-[acp] + CO2 + Acyl-carrier protein (R04957, EC 2.3.1.-). Catalysed by fatty acid synthase, bacteria type: HLG82_02770.
10. 3-Oxooctanoyl-[acp] => (3R)-3-Hydroxyoctanoyl-[acyl-carrier protein]. (3R)-3-Hydroxyoctanoyl-[acyl-carrier protein] + NADP+ <=> 3-Oxooctanoyl-[acp] + NADPH + H+ (R04536, EC 2.3.1.-). Catalysed by fatty acid synthase, bacteria type: HLG82_02770.
11. (3R)-3-Hydroxyoctanoyl-[acyl-carrier protein] => trans-Oct-2-enoyl-[acp]. (3R)-3-Hydroxyoctanoyl-[acyl-carrier protein] <=> trans-Oct-2-enoyl-[acp] + H2O (R04537, EC 2.3.1.-). Catalysed by fatty acid synthase, bacteria type: HLG82_02770.
12. trans-Oct-2-enoyl-[acp] => Octanoyl-[acp]. Octanoyl-[acp] + NAD+ <=> trans-Oct-2-enoyl-[acp] + NADH + H+ (R04958, EC 2.3.1.-). Catalysed by fatty acid synthase, bacteria type: HLG82_02770.
13. Octanoyl-[acp] + Malonyl-[acyl-carrier protein] => 3-Oxodecanoyl-[acp]. Octanoyl-[acp] + Malonyl-[acyl-carrier protein] <=> 3-Oxodecanoyl-[acp] + CO2 + Acyl-carrier protein (R04960, EC 2.3.1.-). Catalysed by fatty acid synthase, bacteria type: HLG82_02770.
14. 3-Oxodecanoyl-[acp] => (3R)-3-Hydroxydecanoyl-[acyl-carrier protein]. (3R)-3-Hydroxydecanoyl-[acyl-carrier protein] + NADP+ <=> 3-Oxodecanoyl-[acp] + NADPH (R04534, EC 2.3.1.-). Catalysed by fatty acid synthase, bacteria type: HLG82_02770.
15. (3R)-3-Hydroxydecanoyl-[acyl-carrier protein] => trans-Dec-2-enoyl-[acp]. (3R)-3-Hydroxydecanoyl-[acyl-carrier protein] <=> trans-Dec-2-enoyl-[acp] + H2O (R04535, EC 2.3.1.-). Catalysed by fatty acid synthase, bacteria type: HLG82_02770.
16. trans-Dec-2-enoyl-[acp] => Decanoyl-[acp]. Decanoyl-[acp] + NAD+ <=> trans-Dec-2-enoyl-[acp] + NADH + H+ (R04961, EC 2.3.1.-). Catalysed by fatty acid synthase, bacteria type: HLG82_02770.
17. Decanoyl-[acp] + Malonyl-[acyl-carrier protein] => 3-Oxododecanoyl-[acp]. Decanoyl-[acp] + Malonyl-[acyl-carrier protein] <=> 3-Oxododecanoyl-[acp] + CO2 + Acyl-carrier protein (R04963, EC 2.3.1.-). Catalysed by fatty acid synthase, bacteria type: HLG82_02770.
18. 3-Oxododecanoyl-[acp] => (3R)-3-Hydroxydodecanoyl-[acyl-carrier protein]. (3R)-3-Hydroxydodecanoyl-[acyl-carrier protein] + NADP+ <=> 3-Oxododecanoyl-[acp] + NADPH + H+ (R04964, EC 2.3.1.-). Catalysed by fatty acid synthase, bacteria type: HLG82_02770.
19. (3R)-3-Hydroxydodecanoyl-[acyl-carrier protein] => trans-Dodec-2-enoyl-[acp]. (3R)-3-Hydroxydodecanoyl-[acyl-carrier protein] <=> trans-Dodec-2-enoyl-[acp] + H2O (R04965, EC 2.3.1.-). Catalysed by fatty acid synthase, bacteria type: HLG82_02770.
20. trans-Dodec-2-enoyl-[acp] => Dodecanoyl-[acyl-carrier protein]. Dodecanoyl-[acyl-carrier protein] + NAD+ <=> trans-Dodec-2-enoyl-[acp] + NADH + H+ (R04724, EC 2.3.1.-). Catalysed by fatty acid synthase, bacteria type: HLG82_02770.
21. Dodecanoyl-[acyl-carrier protein] + Malonyl-[acyl-carrier protein] => 3-Oxotetradecanoyl-[acp]. Dodecanoyl-[acyl-carrier protein] + Malonyl-[acyl-carrier protein] <=> 3-Oxotetradecanoyl-[acp] + CO2 + Acyl-carrier protein (R04726, EC 2.3.1.-). Catalysed by fatty acid synthase, bacteria type: HLG82_02770.
22. 3-Oxotetradecanoyl-[acp] => (3R)-3-Hydroxytetradecanoyl-[acyl-carrier protein]. (3R)-3-Hydroxytetradecanoyl-[acyl-carrier protein] + NADP+ <=> 3-Oxotetradecanoyl-[acp] + NADPH + H+ (R04566, EC 2.3.1.-). Catalysed by fatty acid synthase, bacteria type: HLG82_02770.
23. (3R)-3-Hydroxytetradecanoyl-[acyl-carrier protein] => trans-Tetradec-2-enoyl-[acp]. (3R)-3-Hydroxytetradecanoyl-[acyl-carrier protein] <=> trans-Tetradec-2-enoyl-[acp] + H2O (R04568, EC 2.3.1.-). Catalysed by fatty acid synthase, bacteria type: HLG82_02770.
24. trans-Tetradec-2-enoyl-[acp] => Tetradecanoyl-[acp]. Tetradecanoyl-[acp] + NAD+ <=> trans-Tetradec-2-enoyl-[acp] + NADH + H+ (R04966, EC 2.3.1.-). Catalysed by fatty acid synthase, bacteria type: HLG82_02770.
25. Tetradecanoyl-[acp] + Malonyl-[acyl-carrier protein] => 3-Oxohexadecanoyl-[acp]. Tetradecanoyl-[acp] + Malonyl-[acyl-carrier protein] <=> 3-Oxohexadecanoyl-[acp] + CO2 + Acyl-carrier protein (R04968, EC 2.3.1.-). Catalysed by fatty acid synthase, bacteria type: HLG82_02770.
26. 3-Oxohexadecanoyl-[acp] => (3R)-3-Hydroxypalmitoyl-[acyl-carrier protein]. (3R)-3-Hydroxypalmitoyl-[acyl-carrier protein] + NADP+ <=> 3-Oxohexadecanoyl-[acp] + NADPH + H+ (R04543, EC 2.3.1.-). Catalysed by fatty acid synthase, bacteria type: HLG82_02770.
27. (3R)-3-Hydroxypalmitoyl-[acyl-carrier protein] => trans-Hexadec-2-enoyl-[acp]. (3R)-3-Hydroxypalmitoyl-[acyl-carrier protein] <=> trans-Hexadec-2-enoyl-[acp] + H2O (R04544, EC 2.3.1.-). Catalysed by fatty acid synthase, bacteria type: HLG82_02770.
28. trans-Hexadec-2-enoyl-[acp] => Hexadecanoyl-[acp]. Hexadecanoyl-[acp] + NAD+ <=> trans-Hexadec-2-enoyl-[acp] + NADH + H+ (R04969, EC 2.3.1.-). Catalysed by fatty acid synthase, bacteria type: HLG82_02770.

## Fatty acid biosynthesis, initiation (module M00082, partly present)
1. Acetyl-CoA => Malonyl-CoA. ATP + Acetyl-CoA + HCO3- <=> ADP + Orthophosphate + Malonyl-CoA (R00742, EC 6.4.1.2). Catalysed by acetyl-CoA/propionyl-CoA/long-chain acyl-CoA carboxylase, biotin carboxylase, biotin carboxyl carrier protein: HLG82_02760.
2. Malonyl-CoA => Malonyl-[acyl-carrier protein]. Malonyl-CoA + Acyl-carrier protein <=> CoA + Malonyl-[acyl-carrier protein] (R01626, EC 2.3.1.-). Catalysed by fatty acid synthase, bacteria type: HLG82_02770.
3. From the substrate of step 1: Acetyl-CoA => Acetyl-[acyl-carrier protein]. Acetyl-CoA + Acyl-carrier protein <=> CoA + Acetyl-[acyl-carrier protein] (R01624, EC 2.3.1.-). Catalysed by fatty acid synthase, bacteria type: HLG82_02770.
4. Acetyl-[acyl-carrier protein] + Malonyl-[acyl-carrier protein] => Acetoacetyl-[acp]. Reaction R04355 (HLG82_02770), as in step 1 of module M00083.

## Further reactions
Hexadecanoic acid => Palmitoyl-CoA. ATP + Hexadecanoic acid + CoA <=> AMP + Palmitoyl-CoA + Diphosphate (R01280, EC 6.2.1.3). Catalysed by long-chain-fatty-acid---CoA ligase: HLG82_03305, HLG82_05915, HLG82_06445.
Hexadecanoyl-[acp] => 3-Oxostearoyl-[acp]. Hexadecanoyl-[acp] + Malonyl-[acyl-carrier protein] <=> 3-Oxostearoyl-[acp] + Acyl-carrier protein + CO2 (R07762, EC 2.3.1.-). Catalysed by fatty acid synthase, bacteria type: HLG82_02770.
3-Oxostearoyl-[acp] => (3R)-3-Hydroxyoctadecanoyl-[acyl-carrier protein]. 3-Oxostearoyl-[acp] + NADPH + H+ <=> (3R)-3-Hydroxyoctadecanoyl-[acyl-carrier protein] + NADP+ (R07763, EC 2.3.1.-). Catalysed by fatty acid synthase, bacteria type: HLG82_02770.
(3R)-3-Hydroxyoctadecanoyl-[acyl-carrier protein] => (2E)-Octadecenoyl-[acp]. (3R)-3-Hydroxyoctadecanoyl-[acyl-carrier protein] <=> (2E)-Octadecenoyl-[acp] + H2O (R07764, EC 2.3.1.-). Catalysed by fatty acid synthase, bacteria type: HLG82_02770.
(2E)-Octadecenoyl-[acp] => Octadecanoyl-[acyl-carrier protein]. (2E)-Octadecenoyl-[acp] + NADH + H+ <=> Octadecanoyl-[acyl-carrier protein] + NAD+ (R07765, EC 2.3.1.-). Catalysed by fatty acid synthase, bacteria type: HLG82_02770.
Hexadecanoyl-[acp] => Palmitoyl-CoA. Hexadecanoyl-[acp] + CoA <=> Palmitoyl-CoA + Acyl-carrier protein (R10700, EC 2.3.1.-). Catalysed by fatty acid synthase, bacteria type: HLG82_02770.

## Modules complete in this genome
beta-Oxidation, acyl-CoA synthesis (M00086)
Fatty acid biosynthesis, elongation (M00083)
